bin1 (pavan-kumar-s/community_modelling): L-isoleucine degradation I
Organism: an organism or community that the file does not name
50 reactions and 16 genes.

- CoA + 3-Oxoadipyl-CoA -> Acetyl-CoA + Succinyl-CoA in the cytosol. Succinyl-CoA:acetyl-CoA C-acyltransferase (EC 2.3.1.16), encoded by NODE_1_27610_28917 or NODE_1_1419717_1420889 or NODE_1_826870_828063 or NODE_1_1290688_1289486 or NODE_2_265083_263920 or NODE_32_81597_80437 or NODE_43_6507_7667.
- Acetyl-CoA + Propionyl-CoA <-> CoA + 2-Methylacetoacetyl-CoA in the cytosol. acetyl-CoA:propanoyl-CoA 2-C-acetyltransferase (EC 2.3.1.16), encoded by NODE_1_27610_28917 or NODE_1_1419717_1420889 or NODE_1_826870_828063 or NODE_1_1290688_1289486 or NODE_2_265083_263920 or NODE_32_81597_80437 or NODE_43_6507_7667.
- NAD + 2-methyl-3-hydroxy-butyryl-CoA <-> H+ + NADH + 2-Methylacetoacetyl-CoA in the cytosol. (2S,3S)-3-hydroxy-2-methylbutanoyl-CoA:NAD+ oxidoreductase (EC 1.1.1.178), no gene assigned.
- NAD + 3-Hydroxy-2-methyl-butyryl-CoA <-> 2 H+ + NADH + 2-Methylacetoacetyl-CoA in the cytosol. 3-hydroxy-2-methylbutyryl-CoA-dehydrogenase (EC 1.1.1.178), no gene assigned.
- Acetyl-CoA + Butyryl-CoA <-> CoA + 3-Oxohexanoyl-CoA in the cytosol. butanoyl-CoA:acetyl-CoA C-butanoyltransferase (EC 2.3.1.16, 2.3.1.9), encoded by NODE_1_27610_28917 or NODE_1_1419717_1420889 or NODE_1_826870_828063 or NODE_1_1290688_1289486 or NODE_2_265083_263920 or NODE_32_81597_80437 or NODE_43_6507_7667.
- Acetyl-CoA + Octanoyl-CoA <-> CoA + 3-Oxodecanoyl-CoA in the cytosol. Octanoyl-CoA:acetyl-CoA C-acyltransferase (EC 2.3.1.16), encoded by NODE_1_27610_28917 or NODE_1_1419717_1420889 or NODE_1_826870_828063 or NODE_1_1290688_1289486 or NODE_2_265083_263920 or NODE_32_81597_80437 or NODE_43_6507_7667.
- Acetyl-CoA + Myristoyl-CoA <-> CoA + 3-Oxopalmitoyl-CoA in the cytosol. myristoyl-CoA:acetylCoA C-myristoyltransferase (EC 2.3.1.16), encoded by NODE_1_27610_28917 or NODE_1_1419717_1420889 or NODE_1_826870_828063 or NODE_1_1290688_1289486 or NODE_2_265083_263920 or NODE_32_81597_80437 or NODE_43_6507_7667.
- Acetyl-CoA + Decanoyl-CoA <-> CoA + 3-Oxododecanoyl-CoA in the cytosol. Decanoyl-CoA:acetyl-CoA C-acyltransferase (EC 2.3.1.16), encoded by NODE_1_27610_28917 or NODE_1_1419717_1420889 or NODE_1_826870_828063 or NODE_1_1290688_1289486 or NODE_2_265083_263920 or NODE_32_81597_80437 or NODE_43_6507_7667.
- Acetyl-CoA + Hexanoyl-CoA <-> CoA + 3-Oxooctanoyl-CoA in the cytosol. Hexanoyl-CoA:acetyl-CoA C-acyltransferase (EC 2.3.1.16), encoded by NODE_1_27610_28917 or NODE_1_1419717_1420889 or NODE_1_826870_828063 or NODE_1_1290688_1289486 or NODE_2_265083_263920 or NODE_32_81597_80437 or NODE_43_6507_7667.
- CoA + Benzoyl acetyl-CoA <-> H+ + Acetyl-CoA + Benzoyl-CoA in the cytosol. rxn03796 (EC 2.3.1.16), encoded by NODE_1_27610_28917 or NODE_1_1419717_1420889 or NODE_1_826870_828063 or NODE_1_1290688_1289486 or NODE_2_265083_263920 or NODE_32_81597_80437 or NODE_43_6507_7667.
- Acetyl-CoA + Acyl-CoA <-> CoA + 3-Oxoacyl-CoA in the cytosol. Acyl-CoA:acetyl-CoA C-acyltransferase (EC 2.3.1.16), encoded by NODE_1_27610_28917 or NODE_1_1419717_1420889 or NODE_1_826870_828063 or NODE_1_1290688_1289486 or NODE_2_265083_263920 or NODE_32_81597_80437 or NODE_43_6507_7667.
- Acetyl-CoA + Lauroyl-CoA <-> CoA + 3-Oxotetradecanoyl-CoA in the cytosol. Lauroyl-CoA:acetyl-CoA C-acyltransferase (EC 2.3.1.16), encoded by NODE_1_27610_28917 or NODE_1_1419717_1420889 or NODE_1_826870_828063 or NODE_1_1290688_1289486 or NODE_2_265083_263920 or NODE_32_81597_80437 or NODE_43_6507_7667.
- Acetyl-CoA + OPC6-CoA <-> CoA + 3-Oxo-OPC8-CoA in the cytosol. rxn07681 (EC 2.3.1.16), encoded by NODE_1_27610_28917 or NODE_1_1419717_1420889 or NODE_1_826870_828063 or NODE_1_1290688_1289486 or NODE_2_265083_263920 or NODE_32_81597_80437 or NODE_43_6507_7667.
- Acetyl-CoA + OPC4-CoA <-> CoA + 3-Oxo-OPC6-CoA in the cytosol. rxn07685 (EC 2.3.1.16), encoded by NODE_1_27610_28917 or NODE_1_1419717_1420889 or NODE_1_826870_828063 or NODE_1_1290688_1289486 or NODE_2_265083_263920 or NODE_32_81597_80437 or NODE_43_6507_7667.
- Acetyl-CoA + (+)-7-Isojasmonic acid CoA <-> CoA + 3-Oxo-OPC4-CoA in the cytosol. rxn07689 (EC 2.3.1.16), encoded by NODE_1_27610_28917 or NODE_1_1419717_1420889 or NODE_1_826870_828063 or NODE_1_1290688_1289486 or NODE_2_265083_263920 or NODE_32_81597_80437 or NODE_43_6507_7667.
- Acetyl-CoA + (4Z,7Z,10Z,13Z,16Z,19Z)-Docosahexaenoyl-CoA <-> CoA + (6Z,9Z,12Z,15Z,18Z,21Z)-3-Oxotetracosahexa-6,9,12,15,18,21-enoyl-CoA in the cytosol. rxn07727 (EC 2.3.1.16), encoded by NODE_1_27610_28917 or NODE_1_1419717_1420889 or NODE_1_826870_828063 or NODE_1_1290688_1289486 or NODE_2_265083_263920 or NODE_32_81597_80437 or NODE_43_6507_7667.
- Acetyl-CoA + (4Z,7Z,10Z,13Z,16Z)-Docosapentaenoyl-CoA <-> CoA + (6Z,9Z,12Z,15Z,18Z)-3-Oxotetracosapenta-6,9,12,15,18-enoyl-CoA in the cytosol. rxn07743 (EC 2.3.1.16), encoded by NODE_1_27610_28917 or NODE_1_1419717_1420889 or NODE_1_826870_828063 or NODE_1_1290688_1289486 or NODE_2_265083_263920 or NODE_32_81597_80437 or NODE_43_6507_7667.
- CoA + 7-Methyl-3-oxo-6-octenoyl-CoA <-> Acetyl-CoA + 5-Methylhex-4-enoyl-CoA in the cytosol. 7-methyl-3-oxo-6-octenoyl-CoA:acetyl-CoA C-acyltransferase (EC 2.3.1.16), encoded by NODE_1_27610_28917 or NODE_1_1419717_1420889 or NODE_1_826870_828063 or NODE_1_1290688_1289486 or NODE_2_265083_263920 or NODE_32_81597_80437 or NODE_43_6507_7667.
- CoA + 5-Methyl-3-oxo-4-hexenoyl-CoA <-> H+ + Acetyl-CoA + Dimethylacryloyl-CoA in the cytosol. 3-methylcrotonyl-CoA:acetyl-CoA C-acyltransferase (EC 2.3.1.16), encoded by NODE_1_27610_28917 or NODE_1_1419717_1420889 or NODE_1_826870_828063 or NODE_1_1290688_1289486 or NODE_2_265083_263920 or NODE_32_81597_80437 or NODE_43_6507_7667.
- 3-Hydroxyisovaleryl-CoA <-> H2O + H+ + Dimethylacryloyl-CoA in the cytosol. 3-Hydroxyisopentyl-CoA hydro-lyase (EC 4.2.1.17), encoded by (NODE_1_28920_31061 or NODE_32_83796_81610 or NODE_43_4308_6494) and NODE_1_823514_824236.
- 2-Oxoglutarate + L-Leucine <-> L-Glutamate + 4MOP in the cytosol. L-Leucine:2-oxoglutarate aminotransferase (EC 2.6.1.42), encoded by NODE_2_486293_485130 or NODE_32_5640_6524.
- 2-Oxoglutarate + L-Valine <-> L-Glutamate + 3-Methyl-2-oxobutanoate in the cytosol. L-Valine:2-oxoglutarate aminotransferase (EC 2.6.1.42), encoded by NODE_2_486293_485130 or NODE_32_5640_6524.
- 2-Oxoglutarate + L-Isoleucine <-> L-Glutamate + 3MOP in the cytosol. L-Isoleucine:2-oxoglutarate aminotransferase (EC 2.6.1.42), encoded by NODE_2_486293_485130 or NODE_32_5640_6524.
- NAD + CoA + 3MOP -> CO2 + NADH + 2-Methylbutyryl-CoA in the cytosol. (S)-3-methyl-2-oxopentanoate:NAD+ 2-oxidoreductase (CoA-methylbutanoylating) (EC 1.2.1.25), encoded by NODE_3_504159_505349 and (NODE_5_290439_291812 or NODE_8_128716_127367).
- NAD + CoA + 3-Methyl-2-oxobutanoate -> CO2 + NADH + Isobutyryl-CoA in the cytosol. 3-methyl-2-oxobutanoate:NAD+ oxidoreductase (CoA-mehtylpropanoylating) (EC 1.2.1.25), encoded by NODE_3_504159_505349 and (NODE_5_290439_291812 or NODE_8_128716_127367).
- NAD + CoA + 4MOP -> CO2 + NADH + Isovaleryl-CoA in the cytosol. 4-methyl-2-oxopentanoate:NAD+ oxidoreductase (CoA-mehtylpropanoylating) (EC 1.2.1.25), encoded by NODE_3_504159_505349 and (NODE_5_290439_291812 or NODE_8_128716_127367).
- 3-Hydroxypropanoyl-CoA <-> H2O + Acrylyl-CoA in the cytosol. 3-Hydroxypropionyl-CoA hydro-lyase (EC 4.2.1.17), encoded by (NODE_1_28920_31061 or NODE_32_83796_81610 or NODE_43_4308_6494) and NODE_1_823514_824236.
- (S)-3-Hydroxydodecanoyl-CoA <-> H2O + (2E)-Dodecenoyl-CoA in the cytosol. (S)-3-Hydroxydodecanoyl-CoA hydro-lyase (EC 4.2.1.17), encoded by (NODE_1_28920_31061 or NODE_32_83796_81610 or NODE_43_4308_6494) and NODE_1_823514_824236.
- 2-methyl-3-hydroxy-butyryl-CoA <-> H2O + Tiglyl-CoA in the cytosol. (2S,3S)-3-Hydroxy-2-methylbutanoyl-CoA hydro-liase (EC 4.2.1.17), encoded by (NODE_1_28920_31061 or NODE_32_83796_81610 or NODE_43_4308_6494) and NODE_1_823514_824236.
- H+ + NADH + Tiglyl-CoA -> NAD + 2-Methylbutyryl-CoA in the cytosol. 2-methyl-branched-chain-acyl-CoA:NAD+ 2-oxidoreductase (EC 1.3.8.5, 1.3.1.52), no gene assigned.
- H2O + H+ + Tiglyl-CoA <-> 3-Hydroxy-2-methyl-butyryl-CoA in the cytosol. Enoyl-CoA-hydratase-1 (EC 4.2.1.17), encoded by (NODE_1_28920_31061 or NODE_32_83796_81610 or NODE_43_4308_6494) and NODE_1_823514_824236.
- H2O + Methacrylyl-CoA <-> (S)-3-Hydroxyisobutyryl-CoA in the cytosol. (S)-3-Hydroxyisobutyryl-CoA hydro-lyase (EC 4.2.1.17), encoded by (NODE_1_28920_31061 or NODE_32_83796_81610 or NODE_43_4308_6494) and NODE_1_823514_824236.
- (S)-3-Hydroxyhexadecanoyl-CoA <-> H2O + (2E)-Hexadecenoyl-CoA in the cytosol. (S)-3-Hydroxyhexadecanoyl-CoA hydro-lyase (EC 4.2.1.17), encoded by (NODE_1_28920_31061 or NODE_32_83796_81610 or NODE_43_4308_6494) and NODE_1_823514_824236.
- (S)-3-Hydroxytetradecanoyl-CoA <-> H2O + (2E)-Tetradecenoyl-CoA in the cytosol. (S)-3-Hydroxytetradecanoyl-CoA hydro-lyase (EC 4.2.1.17), encoded by (NODE_1_28920_31061 or NODE_32_83796_81610 or NODE_43_4308_6494) and NODE_1_823514_824236.
- (S)-Hydroxydecanoyl-CoA <-> H2O + (2E)-Decenoyl-CoA in the cytosol. (S)-Hydroxydecanoyl-CoA hydro-lyase (EC 4.2.1.17), encoded by (NODE_1_28920_31061 or NODE_32_83796_81610 or NODE_43_4308_6494) and NODE_1_823514_824236.
- (S)-Hydroxyoctanoyl-CoA <-> H2O + (2E)-Octenoyl-CoA in the cytosol. (S)-Hydroxyoctanoyl-CoA hydro-lyase (EC 4.2.1.17), encoded by (NODE_1_28920_31061 or NODE_32_83796_81610 or NODE_43_4308_6494) and NODE_1_823514_824236.
- (S)-Hydroxyhexanoyl-CoA <-> H2O + (2E)-Hexenoyl-CoA in the cytosol. (S)-Hydroxyhexanoyl-CoA hydro-lyase (EC 4.2.1.17), encoded by (NODE_1_28920_31061 or NODE_32_83796_81610 or NODE_43_4308_6494) and NODE_1_823514_824236.
- CoA + 3alpha,7alpha-Dihydroxy-5beta-24-oxocholestanoyl-CoA -> Propionyl-CoA + Chenodeoxyglycocholoyl-CoA in the cytosol. acetyl-CoA C-acyltransferase, putative / 3-ketoacyl-CoA thiolase, putative (EC 2.3.1.16), encoded by NODE_1_27610_28917 or NODE_1_1419717_1420889 or NODE_1_826870_828063 or NODE_1_1290688_1289486 or NODE_2_265083_263920 or NODE_32_81597_80437 or NODE_43_6507_7667.
- H2O + cis-2-Methyl-5-isopropylhexa-2,5-dienoyl-CoA <-> 3-Hydroxy-2,6-dimethyl-5-methylene-heptanoyl-CoA in the cytosol. cis-2-Methyl-5-isopropylhexa-2,5-dienoyl-CoA hydro-lyase (EC 4.2.1.17), encoded by (NODE_1_28920_31061 or NODE_32_83796_81610 or NODE_43_4308_6494) and NODE_1_823514_824236.
- H2O + trans-2-Methyl-5-isopropylhexa-2,5-dienoyl-CoA <-> 3-Hydroxy-2,6-dimethyl-5-methylene-heptanoyl-CoA in the cytosol. trans-2-Methyl-5-isopropylhexa-2,5-dienoyl-CoA hydro-lyase (EC 4.2.1.17), encoded by (NODE_1_28920_31061 or NODE_32_83796_81610 or NODE_43_4308_6494) and NODE_1_823514_824236.
- H2O + 5-Carboxy-2-pentenoyl-CoA <-> H+ + (3S)-3-Hydroxyadipyl-CoA in the cytosol. (3S)-3-hydroxyacyl-CoA hydro-lyase (EC 4.2.1.17), encoded by (NODE_1_28920_31061 or NODE_32_83796_81610 or NODE_43_4308_6494) and NODE_1_823514_824236.
- (S)-3-Hydroxyacyl-CoA <-> H2O + trans-2-Enoyl-CoA in the cytosol. (3S)-3-Hydroxyacyl-CoA hydro-lyase (EC 4.2.1.17), encoded by (NODE_1_28920_31061 or NODE_32_83796_81610 or NODE_43_4308_6494) and NODE_1_823514_824236.
- (R)-3-Hydroxyacyl-CoA <-> H2O + cis-2,3-Dehydroacyl-CoA in the cytosol. (3R)-3-Hydroxyacyl-CoA hydro-lyase (EC 4.2.1.17), encoded by (NODE_1_28920_31061 or NODE_32_83796_81610 or NODE_43_4308_6494) and NODE_1_823514_824236.
- 3-Hydroxy-OPC8-CoA <-> H2O + trans-2-Enoyl-OPC8-CoA in the cytosol. rxn07679 (EC 4.2.1.17), encoded by (NODE_1_28920_31061 or NODE_32_83796_81610 or NODE_43_4308_6494) and NODE_1_823514_824236.
- 3-Hydroxy-OPC6-CoA <-> H2O + trans-2-Enoyl-OPC6-CoA in the cytosol. rxn07683 (EC 4.2.1.17), encoded by (NODE_1_28920_31061 or NODE_32_83796_81610 or NODE_43_4308_6494) and NODE_1_823514_824236.
- 3-Hydroxy-OPC4-CoA <-> H2O + trans-2-Enoyl-OPC4-CoA in the cytosol. rxn07687 (EC 4.2.1.17), encoded by (NODE_1_28920_31061 or NODE_32_83796_81610 or NODE_43_4308_6494) and NODE_1_823514_824236.
- H2O + (2E)-5-Methylhexa-2,4-dienoyl-CoA <-> 3-Hydroxy-5-methylhex-4-enoyl-CoA in the cytosol. 3-hydroxy-5-methylhex-4-enoyl-CoA hydro-lyase (EC 4.2.1.17), encoded by (NODE_1_28920_31061 or NODE_32_83796_81610 or NODE_43_4308_6494) and NODE_1_823514_824236.
- (S)-3-Hydroxyoctadecanoyl-CoA <-> H2O + (2E)-Octadecenoyl-CoA in the cytosol. 3-hydroxyacyl-CoA dehydratase (3-hydroxyoctadecanoyl-CoA) (EC 4.2.1.17), encoded by (NODE_1_28920_31061 or NODE_32_83796_81610 or NODE_43_4308_6494) and NODE_1_823514_824236.
- CoA + 3-Oxostearoyl-CoA -> H+ + Acetyl-CoA + Palmitoyl-CoA in the cytosol. 3-ketoacyl-CoA thiolase (EC 2.3.1.16), encoded by NODE_1_27610_28917 or NODE_1_1419717_1420889 or NODE_1_826870_828063 or NODE_1_1290688_1289486 or NODE_2_265083_263920 or NODE_32_81597_80437 or NODE_43_6507_7667.
- H2O + H+ + Methacrylyl-CoA <-> 3-Hydroxyisobutyryl-CoA in the cytosol. Enoyl-CoA hydratase (EC 4.2.1.17), encoded by (NODE_1_28920_31061 or NODE_32_83796_81610 or NODE_43_4308_6494) and NODE_1_823514_824236.